One subsystem of Gut microbiome atlas model msp_0113, a genome-scale metabolic model of Blautia producta 2 (metagenomic species pangenome msp_0113): 3 reactions.
The model file names no subsystems; reactions are grouped by the subsystem or pathway that their identifiers have in BiGG, VMH, KEGG or MetaCyc, so a group may be only a fragment of its pathway.

reaction | equation | compartment | EC | gene rule | PMID
ATP:pyridoxal 5'-phosphotransferase | ATP + Pyridoxal -> ADP + Pyridoxal phosphate | cytosol | 2.7.1.35 | - | -
Pyridoxine:NADP+ 4-oxidoreductase | NADPH + H+ + Pyridoxal -> NADP + Pyridoxol | cytosol | 1.1.1.65 | - | -
O-Phospho-4-hydroxy-L-threonine:2-oxoglutarate aminotransferase | 2-Oxoglutarate + 4-(Phosphonooxy)-threonine <-> L-Glutamate + 2-Oxo-3-hydroxy-4-phosphobutanoate | cytosol | 2.6.1.52 | - | -

Subsystem: Vitamin B6 metabolism